# Folate biosynthesis - Rhodoferax sp. GW822-FHT02A01
KEGG pathway rhog00790
Organism: Rhodoferax sp. GW822-FHT02A01 (Prokaryotes > Bacteria > Betaproteobacteria > Rhodoferax)
Genes are placed on KEGG's reference pathway by orthology. The organism may not use every step.
Only part of this genome's gene assignments is listed here.
Class: Metabolism > Metabolism of cofactors and vitamins

## Reactions
  GTP => 2,5-Diamino-6-(5-phospho-D-ribosylamino)pyrimidin-4(3H)-one. GTP + 4 H2O <=> Formate + 2,5-Diamino-6-(5-phospho-D-ribosylamino)pyrimidin-4(3H)-one + 2 Orthophosphate (R00425, EC 3.5.4.25). Catalysed by 3,4-dihydroxy 2-butanone 4-phosphate synthase / GTP cyclohydrolase II: ribBA (AAGF34_14840), ribBA (AAGF34_22355).
  7-Carboxy-7-carbaguanine => 7-Cyano-7-carbaguanine. 2 ATP + Ammonia + 7-Carboxy-7-carbaguanine <=> 2 AMP + 2 Diphosphate + 7-Cyano-7-carbaguanine (R09978, EC 6.3.4.20). Catalysed by 7-cyano-7-deazaguanine synthase: queC (AAGF34_13965).
